# Cardiolipin Biosynthesis CL(15:0/18:0/i-18:0/20:0) (SMP0221852, PW223545)

Organism: Homo sapiens
Category: Metabolite Pathway / Metabolic

## Summary
Cardiolipin (CL) is an important component of the inner mitochondrial membrane where it constitutes about 20% of the total lipid composition. It is essential for the optimal function of numerous enzymes that are involved in mitochondrial energy metabolism (Wikipedia). Cardiolipin biosynthesis occurs mainly in the mitochondria, but there also exists an alternative synthesis route for CDP-diacylglycerol that takes place in the endoplasmic reticulum. This second route may supplement this pathway. All membrane-localized enzymes are coloured dark green in the image. First, dihydroxyacetone phosphate (or glycerone phosphate) from glycolysis is used by the cytosolic enzyme glycerol-3-phosphate dehydrogenase [NAD(+)] to synthesize sn-glycerol 3-phosphate. Second, the mitochondrial outer membrane enzyme glycerol-3-phosphate acyltransferase esterifies an acyl-group to the sn-1 position of sn-glycerol 3-phosphate to form 1-acyl-sn-glycerol 3-phosphate (lysophosphatidic acid or LPA). Third, the enzyme 1-acyl-sn-glycerol-3-phosphate acyltransferase converts LPA into phosphatidic acid (PA or 1,2-diacyl-sn-glycerol 3-phosphate) by esterifying an acyl-group to the sn-2 position of the glycerol backbone. PA is then transferred to the inner mitochondrial membrane to continue cardiolipin synthesis. Fourth, magnesium-dependent phosphatidate cytidylyltransferase catalyzes the conversion of PA into CDP-diacylglycerol. Fifth, CDP-diacylglycerol--glycerol-3-phosphate 3-phosphatidyltransferase synthesizes phosphatidylglycerophosphate (PGP). Sixth, phosphatidylglycerophosphatase and protein-tyrosine phosphatase dephosphorylates PGP to form phosphatidylglycerol (PG). Last, cardiolipin synthase catalyzes the synthesis of cardiolipin by transferring a phosphatidyl group from a second CDP-diacylglycerol to PG. It requires a divalent metal cation cofactor.

## Proteins
Glycerol-3-phosphate dehydrogenase [NAD(+)], cytoplasmic (GPD1, P21695); 1-Acyl-sn-glycerol-3-phosphate acyltransferase epsilon (AGPAT5, Q9NUQ2); Phosphatidate cytidylyltransferase 2 (CDS2, O95674); CDP-diacylglycerol--glycerol-3-phosphate 3-phosphatidyltransferase, mitochondrial (PGS1, Q32NB8); Phosphatidylglycerophosphatase and protein-tyrosine phosphatase 1 (PTPMT1, Q8WUK0); Cardiolipin synthase (CRLS1, Q9UJA2); Glycerol-3-phosphate acyltransferase

## Genes in the diagram
GPAM

## Metabolites
CDP-DG(15:0/15:0); Coenzyme A; Cytidine monophosphate; Cytidine triphosphate; Dihydroxyacetone phosphate; Glycerol 3-phosphate; Hydrogen Ion; LysoPA(15:0/0:0); NAD; NADH; Oleoyl-CoA; PA(15:0/15:0); PG(16:0/16:0); PGP(15:0/15:0); Phosphate; Pyrophosphate; Tetradecanoyl-CoA ; Water

## Reactions among these elements
1. Dihydroxyacetone phosphate + NADH => Glycerol 3-phosphate + NAD; enzyme: Glycerol-3-phosphate dehydrogenase [NAD(+)], cytoplasmic (GPD1)
2. CDP-DG(15:0/15:0) + Glycerol 3-phosphate => PGP(15:0/15:0) + Cytidine monophosphate; enzyme: CDP-diacylglycerol--glycerol-3-phosphate 3-phosphatidyltransferase, mitochondrial

## References
PMID 16678169, PMID 21173190, PMID 22409430, PMID 18238778, PMID 16460752, PMID 24549054, PMID 7772607, PMID 14702039, PMID 17974005